Arnold2014_WT_cold_Loopless_Cyclic (HAHerrmann/FluxSamplingCol0Fum2): serine synthesis
Organism: Arabidopsis thaliana
3 reactions and 6 genes.

reaction | equation | compartment | EC | gene rule | PMID
PGA dehydrogenase | NAD+ + 3-Phosphoglycerate <=> 3-Phosphohydroxypyruvate + H+, proton + NADH | chloroplast | 1.1.1.95 | AT3G19480 or EDA9 [AT4G34200] or PGDH [AT1G17745] | -
PSer aminotransferase | 3-Phosphohydroxypyruvate + Glutamate => alpha-Ketoglutarate, 2-Oxoglutarate + O-Phosphoserine | chloroplast | 2.6.1.52 | PSAT [AT4G35630] or AT2G17630 | -
PSer phosphatase | H2O, water + O-Phosphoserine => Orthophosphate + Serine | chloroplast | 3.1.3.3 | PSP [AT1G18640] | -

Genes: AT3G19480, EDA9, PGDH, PSAT, AT2G17630, PSP